Cysteine and methionine metabolism - Brucella abortus A13334
KEGG pathway baa00270
Organism: Brucella abortus A13334 (Prokaryotes > Bacteria > Alphaproteobacteria > Brucella)
The steps and any description are KEGG's general ones. This genome's genes are matched to them by orthology.
Class: Metabolism > Amino acid metabolism

[Cysteine biosynthesis, serine => cysteine (module M00021, complete in this genome)]
(1) L-Serine <=> O-Acetyl-L-serine. L-Serine + Acetyl-CoA <=> O-Acetyl-L-serine + CoA (R00586, EC 2.3.1.30). Catalysed by serine O-acetyltransferase: BAA13334_I01968.
(2) O-Acetyl-L-serine + Hydrogen sulfide => L-Cysteine. O-Acetyl-L-serine + Hydrogen sulfide <=> L-Cysteine + Acetate (R00897, EC 2.5.1.47). Catalysed by cysteine synthase: BAA13334_I02296.

[Methionine biosynthesis, aspartate => homoserine => methionine (module M00017, partly present)]
(1) L-Aspartate => 4-Phospho-L-aspartate. ATP + L-Aspartate <=> ADP + 4-Phospho-L-aspartate (R00480, EC 2.7.2.4). Catalysed by aspartate kinase: BAA13334_I01004.
(2) 4-Phospho-L-aspartate => L-Aspartate 4-semialdehyde. L-Aspartate 4-semialdehyde + Orthophosphate + NADP+ <=> 4-Phospho-L-aspartate + NADPH + H+ (R02291, EC 1.2.1.11). Catalysed by aspartate-semialdehyde dehydrogenase: BAA13334_II00792.
(3) L-Aspartate 4-semialdehyde <=> L-Homoserine. L-Homoserine + NAD+ <=> L-Aspartate 4-semialdehyde + NADH + H+ (R01773, EC 1.1.1.3). Catalysed by homoserine dehydrogenase: BAA13334_I01948. Alternatively: L-Homoserine + NADP+ <=> L-Aspartate 4-semialdehyde + NADPH + H+ (R01775, EC 1.1.1.3). Catalysed by homoserine dehydrogenase: BAA13334_I01948.
(4) L-Homoserine <=> O-Succinyl-L-homoserine. Succinyl-CoA + L-Homoserine <=> CoA + O-Succinyl-L-homoserine (R01777, EC 2.3.1.46). Catalysed by homoserine O-succinyltransferase/O-acetyltransferase: BAA13334_II01397.
(5) O-Succinyl-L-homoserine => L-Cystathionine. Reaction R03260. No gene is listed for this step.
(6) From the product of step 3: L-Homoserine => O-Phospho-L-homoserine. Reaction R01771. No gene is listed for this step.
(7) O-Phospho-L-homoserine => L-Cystathionine. Reaction R13363. No gene is listed for this step.
(8) L-Cystathionine => L-Homocysteine. L-Cystathionine + H2O <=> L-Homocysteine + Ammonia + Pyruvate (R01286, EC 4.4.1.13). Catalysed by cysteine-S-conjugate beta-lyase: BAA13334_I02783.
(9) L-Homocysteine => L-Methionine. 5-Methyltetrahydrofolate + L-Homocysteine <=> Tetrahydrofolate + L-Methionine (R00946, EC 2.1.1.13). Catalysed by 5-methyltetrahydrofolate--homocysteine methyltransferase: BAA13334_I00166.

[Methionine degradation (module M00035, partly present)]
(1) L-Methionine => S-Adenosyl-L-methionine. Orthophosphate + Diphosphate + S-Adenosyl-L-methionine <=> ATP + L-Methionine + H2O (R00177, EC 2.5.1.6). Catalysed by S-adenosylmethionine synthetase: BAA13334_I00524.
(2) S-Adenosyl-L-methionine => S-Adenosyl-L-homocysteine. Reaction R04858. No gene is listed for this step.
(3) S-Adenosyl-L-homocysteine => L-Homocysteine. S-Adenosyl-L-homocysteine + H2O <=> Adenosine + L-Homocysteine (R00192, EC 3.13.2.1). Catalysed by adenosylhomocysteinase: BAA13334_I00634.
(4) L-Serine + L-Homocysteine => L-Cystathionine. Reaction R01290. No gene is listed for this step.

[Further reactions]
* 5'-Methylthioadenosine => 5-Methylthio-D-ribose. 5'-Methylthioadenosine + H2O <=> Adenine + 5-Methylthio-D-ribose (R01401, EC 3.2.2.9). Catalysed by adenosylhomocysteine nucleosidase: BAA13334_II01540.
* 5'-Methylthioadenosine => S-Methyl-5-thio-D-ribose 1-phosphate. 5'-Methylthioadenosine + Orthophosphate <=> Adenine + S-Methyl-5-thio-D-ribose 1-phosphate (R01402, EC 2.4.2.28). Catalysed by purine-nucleoside/S-methyl-5'-thioadenosine phosphorylase / adenosine deaminase: BAA13334_I01526.
* S-Adenosyl-L-homocysteine => S-Ribosyl-L-homocysteine. S-Adenosyl-L-homocysteine + H2O <=> S-Ribosyl-L-homocysteine + Adenine (R00194, EC 3.2.2.9). Catalysed by adenosylhomocysteine nucleosidase: BAA13334_II01540.
* L-Methionine => Methanethiol. L-Methionine + H2O <=> Methanethiol + Ammonia + 2-Oxobutanoate (R00654, EC 4.4.1.11). Catalysed by methionine-gamma-lyase: BAA13334_I00849.
* Methanethiol => L-Methionine. O-Acetyl-L-homoserine + Methanethiol <=> L-Methionine + Acetate (R00651, EC 2.5.1.49). Catalysed by O-acetylhomoserine (thiol)-lyase: BAA13334_I02701.
* L-Homoserine => O-Acetyl-L-homoserine. Acetyl-CoA + L-Homoserine <=> CoA + O-Acetyl-L-homoserine (R01776, EC 2.3.1.31). Catalysed by homoserine O-succinyltransferase/O-acetyltransferase: BAA13334_II01397.
* O-Acetyl-L-homoserine => L-Homocysteine. O-Acetyl-L-homoserine + Hydrogen sulfide <=> L-Homocysteine + Acetate (R01287, EC 2.5.1.49). Catalysed by O-acetylhomoserine (thiol)-lyase: BAA13334_I02701.
* O-Acetyl-L-homoserine => L-Homocysteine. O-Acetyl-L-homoserine + Thiosulfate + Thioredoxin + H+ <=> L-Homocysteine + Sulfite + Thioredoxin disulfide + Acetate (R02026). Catalysed by O-acetylhomoserine (thiol)-lyase: BAA13334_I02701.
* 2-Oxobutanoate <=> (S)-2-Aminobutanoate. (S)-2-Aminobutanoate + 2-Oxoglutarate <=> 2-Oxobutanoate + L-Glutamate (R10991, EC 2.6.1.42). Catalysed by branched-chain amino acid aminotransferase: BAA13334_II01133.
* (S)-2-Aminobutanoate => gamma-L-Glutamyl-L-2-aminobutyrate. ATP + L-Glutamate + (S)-2-Aminobutanoate <=> ADP + Orthophosphate + gamma-L-Glutamyl-L-2-aminobutyrate (R10993, EC 6.3.2.2). Catalysed by glutamate---cysteine ligase: BAA13334_II00974.
* O-Succinyl-L-homoserine => L-Homocysteine. O-Succinyl-L-homoserine + Hydrogen sulfide <=> L-Homocysteine + Succinate (R01288, EC 2.5.1.-). Catalysed by O-succinylhomoserine sulfhydrylase: BAA13334_I03433.
* L-Cysteine <=> Pyruvate. L-Cysteine + H2O <=> Hydrogen sulfide + Pyruvate + Ammonia (R00782, EC 4.4.1.13). Catalysed by cysteine-S-conjugate beta-lyase: BAA13334_I02783.
* 3-Sulfino-L-alanine => 3-Sulfinylpyruvate. 3-Sulfino-L-alanine + 2-Oxoglutarate <=> 3-Sulfinylpyruvate + L-Glutamate (R02619, EC 2.6.1.1). Catalysed by aspartate aminotransferase: BAA13334_I01584.
* Mercaptopyruvate => Pyruvate. Mercaptopyruvate + Thioredoxin <=> Hydrogen sulfide + Pyruvate + Thioredoxin disulfide (R03105, EC 2.8.1.2). Catalysed by thiosulfate/3-mercaptopyruvate sulfurtransferase: BAA13334_I02293.
* L-Cysteine <=> Mercaptopyruvate. L-Cysteine + 2-Oxoglutarate <=> Mercaptopyruvate + Glutamate (R00896, EC 2.6.1.1). Catalysed by aspartate aminotransferase: BAA13334_I01584.
* L-Cysteate <=> 3-Sulfopyruvate. L-Cysteate + 2-Oxoglutarate <=> 3-Sulfopyruvate + L-Glutamate (R02433, EC 2.6.1.1). Catalysed by aspartate aminotransferase: BAA13334_I01584.
* L-Cystine => Thiocysteine. L-Cystine + H2O <=> Pyruvate + Ammonia + Thiocysteine (R02408, EC 4.4.1.13). Catalysed by cysteine-S-conjugate beta-lyase: BAA13334_I02783.
* L-Serine => Dehydroalanine. L-Serine <=> Dehydroalanine + H2O (R00590, EC 4.3.1.17). Catalysed by L-serine dehydratase: BAA13334_I02103.
* O-Phospho-L-serine <=> 3-Phosphonooxypyruvate. O-Phospho-L-serine + 2-Oxoglutarate <=> 3-Phosphonooxypyruvate + L-Glutamate (R04173, EC 2.6.1.52). Catalysed by phosphoserine aminotransferase: BAA13334_I01288.
* 3-Phosphonooxypyruvate <=> 3-Phospho-D-glycerate. 3-Phospho-D-glycerate + NAD+ <=> 3-Phosphonooxypyruvate + NADH + H+ (R01513, EC 1.1.1.95). Catalysed by D-3-phosphoglycerate dehydrogenase / 2-oxoglutarate reductase: BAA13334_I01294, BAA13334_II01444.
* O-Phospho-L-serine => L-Cysteine. O-Phospho-L-serine + Hydrogen sulfide <=> L-Cysteine + Orthophosphate (R07274, EC 2.5.1.47). Catalysed by cysteine synthase: BAA13334_I02296.
* (2R)-3-Sulfolactate <=> 3-Sulfopyruvate. (2R)-3-Sulfolactate + NAD+ <=> 3-Sulfopyruvate + NADH + H+ (R07136, EC 1.1.1.37). Catalysed by malate dehydrogenase: BAA13334_I00906.

[Other genes on the map]
* BAA13334_I00845: Cysteine synthase

[Modules complete in this genome]
* Cysteine biosynthesis, serine => cysteine (M00021)
